Riboflavin metabolism in Geobacillus thermodenitrificans (strain NG80-2)
Subsystem of Path2Models BMID000000141494, a genome-scale metabolic model of Geobacillus thermodenitrificans (strain NG80-2). It holds 13 reactions and 19 genes.
The model assigns no subsystems; reactions are grouped by the KEGG pathway of their KEGG reaction, so a group may be only a fragment of its pathway. Arrows are two-way because the pipeline did not curate directions.

1. FADH2:NADP+ oxidoreductase (MNXR55358_i), EC 1.5.1.30, 1.5.1.45
   2 H(+) + NADPH + FAD <-> H(+) + FADH2 + NADP(+)  (intracellular)
   Genes: GTNG_3158

2. 5-amino-6-(5-phosphoribitylamino)uracil:NADP+ 1'-oxidoreductase (MNXR745_i), EC 1.1.1.193
   H(+) + 5-amino-6-(5-phospho-D-ribosylamino)uracil + NADPH <-> 5-amino-6-(5-phospho-D-ribitylamino)uracil + NADP(+)  (intracellular)
   Genes: GTNG_2225 or MetaCyc_GIXT_2303_MONOMER

3. R07280 (MNXR4352_i), EC 3.1.3.-
   5-amino-6-(D-ribitylamino)uracil + phosphate <-> 5-amino-6-(5-phospho-D-ribitylamino)uracil + H2O  (intracellular)

4. FMNH2:NADP+ oxidoreductase (MNXR55424_i), EC 1.5.1.-, 1.5.1.29, 1.5.1.38, 1.5.1.39
   2 H(+) + flavin mononucleotide + NADPH <-> FMNH2 + NADP(+)  (intracellular)
   Genes: GTNG_2607 or MetaCyc_GIXT_1572_MONOMER or MetaCyc_GIXT_3068_MONOMER or MetaCyc_GIXT_3074_MONOMER or MetaCyc_GIXT_2684_MONOMER or MetaCyc_GIXT_3254_MONOMER or MetaCyc_GIXT_3499_MONOMER

5. FMNH2:NAD+ oxidoreductase (MNXR55427_i), EC 1.5.1.-, 1.5.1.29, 1.5.1.39, 1.5.1.41, 1.5.1.42
   2 H(+) + NADH(2-) + flavin mononucleotide <-> FMNH2 + NAD(+)  (intracellular)
   Genes: GTNG_2607

6. ATP:FMN adenylyltransferase (MNXR55426_i), EC 2.7.7.2
   H(+) + ATP + flavin mononucleotide <-> diphosphate(3-) + FAD  (intracellular)
   Genes: GTNG_1121 or MetaCyc_GIXT_3255_MONOMER

7. GTP 7,8-8,9-dihydrolase (diphosphate-forming) (MNXR2835_i), EC 3.5.4.25
   3 H2O + GTP <-> 2 H(+) + diphosphate(3-) + formate + 2,5-diamino-4-hydroxy-6-(5-phosphonatoribosylamino)pyrimidine(3-)  (intracellular)
   Genes: GTNG_2223 or MetaCyc_GIXT_2301_MONOMER

8. 2,5-Diamino-6-hydroxy-4-(5-phosphoribosylamino)-pyrimidine 2-aminohydrolase (MNXR1583_i), EC 3.5.4.26
   H(+) + H2O + 2,5-diamino-4-hydroxy-6-(5-phosphonatoribosylamino)pyrimidine(3-) <-> NH4(+) + 5-amino-6-(5-phospho-D-ribosylamino)uracil  (intracellular)
   Genes: GTNG_2225 or MetaCyc_GIXT_2303_MONOMER

9. D-ribulose 5-phosphate formate-lyase (L-3,4-dihydroxybutan-2-one 4-phosphate-forming) (MNXR55201_i), EC 4.1.99.12
   H(+) + 1-deoxy-L-glycero-tetrulose 4-phosphate + formate <-> D-ribulose 5-phosphate(2-)  (intracellular)
   Genes: GTNG_2223 or MetaCyc_GIXT_2301_MONOMER

10. ATP:riboflavin 5'-phosphotransferase (MNXR55877_i), EC 2.7.1.26
   H(+) + flavin mononucleotide + ADP <-> riboflavin + ATP  (intracellular)
   Genes: GTNG_1121 or MetaCyc_GIXT_3255_MONOMER or MetaCyc_GIXT_1191_MONOMER

11. 6,7-Dimethyl-8-(1-D-ribityl)lumazine:6,7-dimethyl-8-(1-D-ribityl)lumazine 2,3-butanediyltransferase (MNXR4584_i), EC 2.5.1.9
   H(+) + riboflavin + 5-amino-6-(D-ribitylamino)uracil <-> H(+) + 2 6,7-dimethyl-8-(1-D-ribityl)lumazine  (intracellular)
   Genes: GTNG_2224 or MetaCyc_GIXT_2302_MONOMER

12. 5-amino-6-(D-ribitylamino)uracil butanedionetransferase (MNXR55878_i), EC 2.5.1.78, 2.5.1.9
   H(+) + 6,7-dimethyl-8-(1-D-ribityl)lumazine + 2 H2O + phosphate <-> H(+) + 1-deoxy-L-glycero-tetrulose 4-phosphate + 5-amino-6-(D-ribitylamino)uracil  (intracellular)
   Genes: GTNG_2222 or MetaCyc_GIXT_2300_MONOMER

13. CTP:riboflavin 5'-phosphotransferase (MNXR57281_i), EC 2.7.1.161
   H(+) + CDP + flavin mononucleotide <-> riboflavin + CTP(3-)  (intracellular)
   Genes: GTNG_1121

Genes: GTNG_3158, GTNG_2223, MetaCyc_GIXT_2301_MONOMER, GTNG_1121, MetaCyc_GIXT_3255_MONOMER, MetaCyc_GIXT_1191_MONOMER, GTNG_2225, MetaCyc_GIXT_2303_MONOMER, GTNG_2222, MetaCyc_GIXT_2300_MONOMER, GTNG_2224, MetaCyc_GIXT_2302_MONOMER, GTNG_2607, MetaCyc_GIXT_1572_MONOMER, MetaCyc_GIXT_3068_MONOMER, MetaCyc_GIXT_3074_MONOMER, MetaCyc_GIXT_2684_MONOMER, MetaCyc_GIXT_3254_MONOMER, MetaCyc_GIXT_3499_MONOMER